One subsystem of AGORA2 Escherichia coli EC4437, a genome-scale metabolic model of Escherichia coli EC4437, version 2.01: 575 reactions and 123 genes.

1. Demand for ATP, Cytosolic
   ATP + H2O => ADP + H+ + phosphate  (cytosol)

2. DNA replication
   => DNA replication  (cytosol)
   Genes: unknown genes and ECEC4437_RS21865 and (WP_001295576.1 or ECEC4437_RS16150) and ECEC4437_RS06610 and (WP_001281251.1 or ECEC4437_RS10820) and unknown gene and ECEC4437_RS17820 and unknown gene and ECEC4437_RS02495 and (WP_000059116.1 or ECEC4437_RS03025) and unknown gene and (ECEC4437_RS25090 or WP_000126696.1 or ECEC4437_RS01215 or WP_000126630.1 or WP_000290823.1 or ECEC4437_RS28625 or WP_000126695.1 or ECEC4437_RS31515) and ECEC4437_RS01895 and unknown gene and ECEC4437_RS21105 and ECEC4437_RS23455 and ECEC4437_RS09585 and unknown gene and (ECEC4437_RS03040 or WP_000072067.1) and (WP_000833628.1 or ECEC4437_RS06455 or WP_000918827.1 or WP_000016225.1 or WP_024185395.1 or WP_024185394.1 or WP_001193567.1) and ECEC4437_RS06685 and ECEC4437_RS03030

3. Protein biosynthesis
   => Protein biosynthesis  (cytosol)
   Genes: ECEC4437_RS05315 and ECEC4437_RS05200 and ECEC4437_RS23530 and ECEC4437_RS05340 and ECEC4437_RS05310 and unknown gene and ECEC4437_RS05350 and ECEC4437_RS0128060 and ECEC4437_RS13910 and ECEC4437_RS05345 and ECEC4437_RS00855 and ECEC4437_RS05270 and ECEC4437_RS03940 and ECEC4437_RS00515 and ECEC4437_RS05305 and ECEC4437_RS13905 and ECEC4437_RS05250 and ECEC4437_RS05240 and ECEC4437_RS03020 and ECEC4437_RS21560 and ECEC4437_RS19445 and ECEC4437_RS13920 and ECEC4437_RS21095 and (ECEC4437_RS01890 or ECEC4437_RS22795 or ECEC4437_RS18445) and ECEC4437_RS05195 and ECEC4437_RS13160 and unknown gene and ECEC4437_RS08340 and ECEC4437_RS03935 and unknown gene and ECEC4437_RS0125525 and ECEC4437_RS05360 and ECEC4437_RS14310 and ECEC4437_RS05620 and unknown gene and ECEC4437_RS01655 and ECEC4437_RS00505 and ECEC4437_RS08675 and ECEC4437_RS09115 and ECEC4437_RS01665 and (ECEC4437_RS05390 or WP_000004459.1) and ECEC4437_RS11595 and ECEC4437_RS00230 and ECEC4437_RS19620 and ECEC4437_RS13110 and ECEC4437_RS03600 and ECEC4437_RS05275 and ECEC4437_RS00510 and ECEC4437_RS05915 and ECEC4437_RS23435 and ECEC4437_RS17870 and ECEC4437_RS05230 and ECEC4437_RS01660 and ECEC4437_RS08660 and ECEC4437_RS05320 and ECEC4437_RS05295 and ECEC4437_RS05325 and ECEC4437_RS24220 and ECEC4437_RS05265 and ECEC4437_RS13925 and ECEC4437_RS05025 and ECEC4437_RS05300 and ECEC4437_RS03605 and ECEC4437_RS05810 and ECEC4437_RS05255 and ECEC4437_RS05245 and (ECEC4437_RS22800 or ECEC4437_RS05335) and ECEC4437_RS13915 and ECEC4437_RS05235 and ECEC4437_RS05625 and ECEC4437_RS06460 and ECEC4437_RS05280 and ECEC4437_RS05815 and ECEC4437_RS09630 and ECEC4437_RS05260 and ECEC4437_RS05285 and ECEC4437_RS05290

4. RNA transcription
   => RNA transcription  (cytosol)
   Genes: (ECEC4437_RS03015 or WP_000239733.1) and (ECEC4437_RS05895 or WP_001031057.1) and ECEC4437_RS10360 and ECEC4437_RS06505 and ECEC4437_RS05355 and ECEC4437_RS08670 and (ECEC4437_RS06450 or WP_000437371.1) and ECEC4437_RS01650 and ECEC4437_RS08845 and unknown genes and ECEC4437_RS01645

Boundary reactions, cytosol, leaves the system: 4-Hydroxy-benzyl alcohol; 5-deoxyribose; 5-Methylthio-D-ribose; S-Adenosyl-4-methylthio-2-oxobutanoate; glycolaldehyde; Hydroquinone; Sodium; Biotin; 5-Deoxyadenosine; glycine betaine; KDO(2)-lipid IV(A) with laurate; [ThiS protein].

Boundary reactions, cytosol, both ways: 4,5-dihydroxy-2,3-pentanedione; Produced biomass; 5,6-Dimethylbenzimidazole; Sulfur; Thiocarboxy-[ThiS protein].

Boundary reactions, extracellular space, both ways: 1,5-Diaminopentane; 1-hydroxy S-ibuprofen; 1-hydroxy S-ibuprofen-glucuronide; 1-OH-midazolam-glucuronide; 1-OH-midazolam; 2-Dehydro-3-deoxy-D-gluconate; 2-Demethylmenaquinone 8; 2-hydroxy-atorvastatin-acid / ortho-hydroxy-atorvastatin acid; 2-hydroxy-atorvastatin-acyl-glucuronide; 2-hydroxy-atorvastatin-lactone / ortho-hydroxy-atorvastatin lactone; 2-hydroxy-atorvastatin-lactone-glucuronide; 2-hydroxy-S-ibuprofen; 2-hydroxy S-ibuprofen-glucuronide; 2-Oxobutanoate; 2-Hydroxycarbamazepine; 2-Hydroxy Carbamazepine Glucuronide; 2-Hydroxymetronidazole; 2-Hydroxymetronidazole Glucuronide; L-dopa; 3-hydroxy S-ibuprofen; 3-hydroxy S-ibuprofen-glucuronide; 3-methoxy-acetaminophen; 3-Hydroxycarbamazepine; 3-Hydroxy Carbamazepine Glucuronide; 3-Hydroxydesloratadine; 3-Hydroxydesloratadine Glucuronide; 3-Hydroxy N-Desethylamiodarone (3-Hydroxy_MDEA) (M8); 3-Hydroxy N-Desethylamiodarone Glucuronide (3-Hydroxy_MDEA_Glc) (M15); 3-Hydroxymorphinan; 3-Hydroxymorphinan O-Glucuronide; 4-Aminobutanoate; 4-Aminobenzoate; 4-Dehydroxytempol; 4-Dehydroxytempol 1-O-Glucuronide; 4-OH-midazolam-glucuronide; 4-Hydroxydiclofenac; 4-Hydroxydiclofenac Glucuronide; 4-Hydroxybenzyl Ketoprofen; 4-Hydroxybenzyl Ketoprofen Glucuronide; 4-Hydroxy Levamisole (M1); 4-Hydroxy Levamisole Glucuronide; 4-Hydroxymethamphetamine; 4-Hydroxymethamphetamine Glucuronide; 4-Hydroxypropanolol; 4-Hydroxypropranolol Glucuronide; 4-Hydroxytriazolam; 4-Hydroxy Triazolam Glucuronide; 4-Hydroxyvoriconazole; 4-Hydroxyvoriconazole Glucuronide; 4-OH-midazolam; 5-Aminosalicylic Acid (Mesalamine); 5-Fluorouracil; 5-Methyltetrahydrofolate; 5-Hydroxy-Sulfapyridine; 5-Hydroxy-Sulfapyridine-O-Glucuronide; 5-hydroxy-fluvastatin; 5-hydroxy-fluvastatin-glucuronide; 6-beta-OH-gliclazide; 6-beta-OH-gliclazide-glucuronide; 6-hydroxy-fluvastatin; 6-hydroxy-fluvastatin-glucuronide; 7-Aminoclonazepam; 7-beta-OH-gliclazide; 7-beta-OH-gliclazide-glucuronide; 7-Dehydrochenodeoxycholate; 3alpha,12alpha-Dihydroxy-7-oxo-5beta-cholanate; 7-hydroxy-Efavirenz; 7-hydroxy-Efavirenz Glucuronide; 8,14-Dihydroxyefavirenz; 8,14-Dihydroxyefavirenz Glucuronide; 8-hydroxy-Efavirenz; 8-hydroxy-Efavirenz Glucuronide; chenodeoxycholate; L-cysteate(1-); N-Hydroxylated Phenacetin; N-Hydroxylated Phenacetin Glucuronide; R-6-Hydroxywarfarin; R-6-Hydroxywarfarin Glucuronate; R-7-Hydroxywarfarin; R-7-Hydroxy Warfarin Glucuronate; R-8-Hydroxywarfarin; R-8-Hydroxywarfarin Glucuronate; S-4-Hydroxywarfarin; S-4-Hydroxywarfarin Glucuronate; S-6-Hydroxywarfarin; S-6-Hydroxywarfarin Glucuronate; Acetate; N-Acetyl-5-Aminosalicylic Acid; Acetyl 4-Aminobenzoylglycine; Acetyl 4-Aminobenzoylglycine Glucuronide; Acetaldehyde; N-acetyl-D-glucosamine; N-Acetylisoniazid; acetaminophen/ paracetamol; Acetaminophen Glucuronide; Acetaminophen glucuronide; Adenosine; Adenosylcobalamin; 2-Oxoglutarate; D-alanine; L-alanine; L-alanyl-L-aspartate; L-alanyl-L-glutamine; L-alanyl-L-glutamate; L-alanylglycine; L-alanyl-L-histidine; L-alanyl-L-leucine; L-alanyl-L-threonine; Allantoin; 4-Hydroxyalprazolam; 4-Hydroxyalprazolam Glucuronide; Alpha-Hydroxyalprazolam; Alpha-Hydroxyalprazolam Glucuronide; Desmethylalfentanil (AM14); Desmethylalfentanil Glucuronide (AM14 Glucuronide); AM1c (cyclosporine); AM1c-glucuronide (cyclosporine); N-(4-Hydroxyphenyl)Propanamide (AM5); N-(4-Hydroxyphenyl)Propanamide Glucuronide (AM5 Glucuronide); Desmethylnoralfentanil (AM6); Desmethylnoralfentanil Glucuronide (AM6 Glucuronide); Amiodarone; Carboxylamiodarone (M12); Carboxylamiodarone Glucuronide (M19); Amiodarone Glucuronide (M16); 4-Aminobenzoylglycine; 4-Aminobenzoylglycine Glucuronide; Oxidation Product Of M3 M6; Amantadine M6 Glucuronide; 7-Amino Nitrozepam; L-arabinose; Arbutin; L-arginine; L-asparagine; arsenite; arsenate; L-aspartate; atorvastatin-acid; atorvastatin-acyl-glucuronide / G2; atorvastatin-ether-glucuronide -G1; atorvastatin-lactone; atorvastatin-lactone-ether-glucuronide / G3; (Bis-(P-Hydroxyphenyl)-Pyridyl-2-Methane; Bis-(P-Hydroxy-Phenyl)-Pyridyl-2-Methane Glucuronide; BILR 355; BILR M10; BILR M12; BILR M14; BILR M15; BILR M16.

Boundary reactions, extracellular space, both ways: BILR M7; Bosentan; Bosentan Glucuronide; Biotin; butanesulfonate; benzoate; Benzoic Acid Glucuronide; Benzamide; calcium(2+); S-carboxy ibuprofen; S-carboxy ibuprofen glucuronide; Cob(I)alamin; Cob(II)alamin; Carbamazepine; Carbamazepine Glucuronide; Cadmium; CD6168; CD6168 Glucuronide; L-cysteinylglycine; Chloramphenicol; Chloramphenicol 3-Glucuronide; Choline; Cholate; Citrate; Chloride; Celecoxib; Carboxycelecoxib; Carboxycelecoxib Glucuronide; Celecoxib Glucuronide; Clopidogrel Carboxylic Acid; Clopidogrel Acyl-Beta-D-Glucuronide; Carbon dioxide; Co2+; L-Carnitine; cerivastatin-M1; cerivastatin-M23; cytosine; crotonobetaine; Cu2+; cerivastatin-M1-glucuronide; cerivastatin-M23-glucuronide; Cyanate; Cytidine; Clonazepam; Deaminated Amiodarone (M5); Deaminated Amiodarone Glucuronide (M14); 2-deoxyadenosine; Diclofenac; Diclofenac Acyl Glucuronide; deoxycholic acid; Deoxycytidine; Di-N-Desethylamiodarone (DDEA); Di-N-Desethylamiodarone Glucuronide Conjugate (DDEA_Glc); Desmethylastemizole; Desmethylastemozole Glucuronide; Gemcitabine; 2,2-Difluorodeoxyuridine; glycochenodeoxycholate; Deoxyguanosine; 2,3-dihydroxicinnamic acid; 3-(2,3-Dihydroxyphenyl)propanoate; Digoxin; Digoxin 16-Glucuronide; Deoxyinosine; Deleobuvir; Deleobuvir Glucuronide; Dimethylamine; Dimethyl sulfide; Dimethyl sulfoxide; 5-O-Desmethyl Donepezil; 6-O-Desmethyldonepezil; Donepezil Metabolite M11; Donepezil Metabolite M12; Donepezil Metabolite M13; Donepezil Metabolite M14; Donepezil Metabolite M9; Etravarine Dihydroxylated (M4, M5, M6); Etravarine Dihydroxylated Glucuronide; Dihydroxyvoriconazole; Dihydroxyvoriconazole Glucuronide; Dopamine; 2-deoxy-D-ribose; Deoxyuridine; Dextrorphan; Dextrorphan O-Glucuronide; Efavirenz; Efavirenz Glucuronide; Eltrombopag; Eltrombopag Glucuronide (M2); Eltrombopag M3 (Glucuronide Conjugate); Eltrombopag M4 (Glucuronide Conjugate); Estradiol c; 17beta-estradiol 3-glucosiduronic acid; Estriol c; 16-Glucuronide-estriol; Estrone cytosol; estrone 3-glucosiduronic acid; Ethanolamine; ethanesulfonate; Ethanol; Ezetimibe; Ezetimibe Glucuronide; formaldehyde; 5-Fluorocytosine; Fe2+; Fe3+; Ferrichrome; Folate; Formate; D-Fructose; D-Fructuronate; L-Fucose 1-phosphate; Fumarate; fluvastatin; fluvstatin-glucuronide; des-isopropyl-dihydro-fluvastatin-tetranor; des-isopropyl-dihydro-fluvastatin-tetranor-glucuronide; D-Glucose 6-phosphate; D-Galactose; D-Galactarate; D-Galactonate; galactitol; D-Galacturonate; D-Glucosamine; gamma-butyrobetaine; glycocholate; glucuronide-conjugate of 3-methoxy-acetaminophen; D-glucose; D-gluconate; D-glucarate(2-); D-glucuronate; L-glutamine; Galantamine; Galantamine Glucuronide; L-glutamate; Glycine; Glycyl-L-asparagine; Glycyl-L-aspartate; glycine betaine; Glycerol; Glycerol 3-phosphate; Gly-Cys; Glycyl-L-glutamine; Glycyl-L-glutamate; Glycylleucine; Glycyl-L-methionine; Glycylphenylalanine; Glycylproline; Glycyl-L-tyrosine; Gemfibrozil.

Boundary reactions, extracellular space, both ways: Gemfibrozil 1-O-Beta-Glucuronide; Gemfibrozil M1 (4-Ring Hydroxylated Metabolite); Gemfibrozil M2 (Benzyl Alcohol Metabolite); Gemfibrozil M3 (Benzoic Acid Metabolite); M3 Glucuronide; M2 Glucuronide; M1 Glucuronide; Guanosine; glucuronide-thiomethyl-acetaminophen conjugate; proton; Hydrogen; Water; Hexadecanoate (n-C16:0); hexanesulfonate; Hg2+; L-histidine; Hesperetin; Hesperetin 3,7-Diglucuronide; Hesperetin 3-O-Glucuronide (Aglycone Of Hesperidin); Hesperetin 3-O-Sulfate; Hesperetin 3-O-Glucuronide 7-Sulfate; Hesperetin 7-O-Glucuronide (Aglycone Of Hesperidin); Hesperetin 7-O-Sulfate; Hesperetin 7-O-Glucuronide 3-Sulfate; Hypoxanthine; ibuprofen-S; ibuprofen acyl glucuronide; L-Idonate; L-isoleucine; Indomethacin; Indomethacin Glucuronide; indole-3-acetate; Indole; Inosine; Indinavir; Indanyl Glucuronide M1; Isethionic acid; Isoniazid; Isosorbide 5-Mononitrate; Isosorbide 5-Mononitrate 2-Beta-D-Glucuronide; potassium; Ketoprofen (2-(3-Benzoylphenyl)Propionic Acid); Ketoprofen Glucuronide; D-lactate; L-lactate; Lactulose; Lactose; L-leucine; Losartan-E3174/ losartan-M6; Losartan; Losartan-N1-glucuronide; Losartan-M4 (glucuronide derivative); Losartan-N2-glucuronide / Losartan-M7; L-lysine; L-malate; Maltose; Maltohexaose; maltotriose; D-Mannose; D-Mannose 6-phosphate; mannotriose (beta-1,4); Midazolam; Midazolam Glucuronide; Midazolam-Glucuronide; Melibiose; methanol; D-Methionine; L-methionine; L-methionyl-L-alanine; L-methionine-R-sulfoxide; L-Methionine Sulfoxide; magnesium; Misonidazole; Misonidazole Glucuronide; Mn2+; D-Mannitol; 3-(n-Morpholino)Propanesulfonic Acid; Menaquinone 7; Menaquinone 8; Morphine; Morphine 3-Glucuronide; Morphine 6-Glucuronide; methanesulfonate; Metronidazole; Metronidazole Beta-D-Glucuronide; Sodium; Nicotinate; Nicotinamide; Nitrosochloramphenicol; Ammonium; NMN; Nitrite; Nitrate; Nisoldipine (M5); Nisoldipine (M5) Glucuronide; Norverapamil; Norverapamil Glucuronide; Nitrazepam, Benzalin, Neozepam; O2; octadecanoate (n-C18:0); O-Desmethylepigalantamine; O-Desmethylepigalantamine Glucuronide; O-Desmethylgalantamine; O-Desmethylgalantamine Glucuronide; Etravarine Monohydroxylated (M1, M2, M3); Etravarine Monohydroxylated Glucuronide (M7); P-Hydroxyphenobarbital; Phenobarbital O-Glucuronide; Ornithine; oxalate(2-); phenylacetate; Lead; p-Cresol; L-phenylalanine; Protoheme; p-hydroxyphenylpropionic acid; 3-(3-Hydroxyphenyl)Propionate Glucuronide; Phenacetin Glucuronide; hydrogenphosphate; Pimelate; (R)-Pantothenate; Propionate; Diphosphate; Phenylpropanoate; L-proline; Probenecid; Probenecid Acyl Beta-D-Glucuronide; Prontosil; Prontosil Glucuronide; Propranolol; Propranolol Glucuronide; Paroxetine Mi; Paroxetine Mii; Paroxetine Mii Glucuronide; Paroxetine Mi Glucuronide; Putrescine; pitavastatin; pitavastatin-glucuronide; pravastatin; pravastatin glucuronide; Pyridoxamine; Pyridoxal; Pyridoxine; R406; Lactam N-Glucuronide Of R406; R529; Glucuronide R529; R788 (Fostamatinib); Regorafenib; regorafenib-N-ß-glucuronide.

Boundary reactions, extracellular space, both ways: Repaglinide; Repaglinide Acyl-Beta-D-Glucuronide; D-ribose; Riboflavin; SKF 104557 (N-Despropyl Ropinirole); SKF 104557 Carbamyl Glucuronide; SKF 96990; SKF 96990 Glucuronide; Hydroxy Ropinirole; SKF 89124 Glucuronide; rosuvastatin; rosuvastatin-glucuronide; Salicin; Sb-611855 (Intermediate Of M3); Sb_Y (Intermediate Of M4); D-glucitol; SCH 488128; SCH 57871; SCH 57871 Glucuronide; selenate; selenite; D-serine; L-serine; Nw 1689 (N-Dealkylated Safinamide); Nw 1689 Acyl Glucuronide; Sulfathiazole; Sulfathiazole Glucuronide; Siroheme; simvastatin-acyl-glucuronide; 2-Sulfamoylacetylphenol; 2-Sulfamoylacetylphenol Glucuronide; simvastatin dihydroxy acid form; SN-38; SN38 glucuronide; sulfate; Spermidine; Sulfinpyrazone; Sulfinpyrazone Glucuronide; Sulfinpyrazone Sulfone; Sulfinpyrazone Sulfone Glucuronide; Sitagliptin; Sitagliptin M3 (Ether Glucuronide Conjugate Of A Hydroxylated Derivative); Sitagliptin M4 (N-Carbomyl Glucuronide Conjugate); Succinate; Sucrose; sulfoacetate; D-Tagaturonate; N-(2-Methyl-3-Chlorophenyl)-Anthranilic Acid; Taurine; taurocholate; taurochenodeoxycholate; Taurodeoxycholic acid; Troglitazone; Troglitazone Glucuronide; 5,6,7,8-Tetrahydrofolate; Thiamin; L-threonine; thiomethyl-sulphoxide-conjugate-acetaminophen; Thymidine; Tolfenamic Acid; Tolfenamic Acid 1A; Tolfenamic Acid 1B; Tolfenamic Acid 1X; Tolfenamic Acid 2; Tolfenamic Acid 2A; Tolfenamic Acid 3; Tolfenamic Acid 4; N-(2-Hydroxymethyl-3-Chlorophenyl)-Anthranilic Acid; N-(2-Hydroxymethyl-3-Chloro-4-Hydroxyphenyl)-Anthranilic Acid; N-(2-Formyl-3-Chlorophenyl) Anthranilic Acid; N-(2-Methyl-3- Chloro-4-Hydroxyphenyl)-Anthranilic Acid; Tolfenamic Acid M4A; N-(2-Methyl-3-Chloro-5-Hydroxyphenyl)-Anthranilic Acid; Tolfenamic Acid M5A; Tolfenamic Acid M5B; N-(2-Carboxy-3-Chlorophenyl)-Anthranilic Acid; N-(2-Methyl-3-Chloro-4-Metoxyphenyl)-Anthranilic Acid; Telmisartan; Telmisartan Glucuronide; trimethylamine; thiomethyl-conjugate-acetaminophen; Trimethylamine N-oxide; Tolcapone; Tolcapone N-Acetyl Amino Metabolite; Tolcapone N-Acetyl Amino Glucuronide; Tolcapone Amine Derivative; Tolcapone Amine Glucuronide; Tolcapone 3-Beta-D-Glucuronide; Tempol 1-O-Glucuronide And 4-O-Glucoside; Tempol 4-O-Glucoside; Tempol 4-O-Glucuronide; Tempol Hydroxylamine; Trehalose; L-tryptophan; thiomethyl-sulphoxide-acetaminophen-glucuronide; thiosulfate(2-); tetradecanoate (n-C14:0); L-tyrosine; uracil; Uridine; L-valine; Xanthine; aldehydo-D-xylose; Zinc.

Genes: ECEC4437_RS21865, WP_001295576.1, ECEC4437_RS16150, ECEC4437_RS06610, WP_001281251.1, ECEC4437_RS10820, ECEC4437_RS17820, ECEC4437_RS02495, WP_000059116.1, ECEC4437_RS03025, ECEC4437_RS25090, WP_000126696.1, ECEC4437_RS01215, WP_000126630.1, WP_000290823.1, ECEC4437_RS28625, WP_000126695.1, ECEC4437_RS31515, ECEC4437_RS01895, ECEC4437_RS21105, ECEC4437_RS23455, ECEC4437_RS09585, ECEC4437_RS03040, WP_000072067.1, WP_000833628.1, ECEC4437_RS06455, WP_000918827.1, WP_000016225.1, WP_024185395.1, WP_024185394.1, WP_001193567.1, ECEC4437_RS06685, ECEC4437_RS03030, ECEC4437_RS05315, ECEC4437_RS05200, ECEC4437_RS23530, ECEC4437_RS05340, ECEC4437_RS05310, ECEC4437_RS05350, ECEC4437_RS0128060, ECEC4437_RS13910, ECEC4437_RS05345, ECEC4437_RS00855, ECEC4437_RS05270, ECEC4437_RS03940, ECEC4437_RS00515, ECEC4437_RS05305, ECEC4437_RS13905, ECEC4437_RS05250, ECEC4437_RS05240, ECEC4437_RS03020, ECEC4437_RS21560, ECEC4437_RS19445, ECEC4437_RS13920, ECEC4437_RS21095, ECEC4437_RS01890, ECEC4437_RS22795, ECEC4437_RS18445, ECEC4437_RS05195, ECEC4437_RS13160, ECEC4437_RS08340, ECEC4437_RS03935, ECEC4437_RS0125525, ECEC4437_RS05360, ECEC4437_RS14310, ECEC4437_RS05620, ECEC4437_RS01655, ECEC4437_RS00505, ECEC4437_RS08675, ECEC4437_RS09115, ECEC4437_RS01665, ECEC4437_RS05390, WP_000004459.1, ECEC4437_RS11595, ECEC4437_RS00230, ECEC4437_RS19620, ECEC4437_RS13110, ECEC4437_RS03600, ECEC4437_RS05275, ECEC4437_RS00510, ECEC4437_RS05915, ECEC4437_RS23435, ECEC4437_RS17870, ECEC4437_RS05230, ECEC4437_RS01660, ECEC4437_RS08660, ECEC4437_RS05320, ECEC4437_RS05295, ECEC4437_RS05325, ECEC4437_RS24220, ECEC4437_RS05265, ECEC4437_RS13925, ECEC4437_RS05025, ECEC4437_RS05300, ECEC4437_RS03605, ECEC4437_RS05810, ECEC4437_RS05255, ECEC4437_RS05245, ECEC4437_RS22800, ECEC4437_RS05335, ECEC4437_RS13915, ECEC4437_RS05235, ECEC4437_RS05625, ECEC4437_RS06460, ECEC4437_RS05280, ECEC4437_RS05815, ECEC4437_RS09630, ECEC4437_RS05260, ECEC4437_RS05285, ECEC4437_RS05290, ECEC4437_RS03015, WP_000239733.1, ECEC4437_RS05895, WP_001031057.1, ECEC4437_RS10360, ECEC4437_RS06505, ECEC4437_RS05355, ECEC4437_RS08670, ECEC4437_RS06450, WP_000437371.1, ECEC4437_RS01650, ECEC4437_RS08845, ECEC4437_RS01645

Subsystem: Exchange/demand reaction